One subsystem of Generated from BioCyc Pathway/Genome Database (SystemsBioinformatics/pub-data), a genome-scale metabolic model of Pseudomonas putida KT2440: 4 reactions and 4 genes.
The model file names no subsystems; reactions are grouped by the subsystem or pathway that their identifiers have in BiGG, VMH, KEGG or MetaCyc, so a group may be only a fragment of its pathway.

- 4-hydroxyphenylpyruvate + oxygen => homogentisate + CO2 in the CCO-CYTOSOL. 4-HYDROXYPHENYLPYRUVATE-DIOXYGENASE-RXN (EC 1.13.11.27), encoded by PP_3433. BIOCYC: 4-HYDROXYPHENYLPYRUVATE-DIOXYGENASE-RXN
- homogentisate + oxygen => 4-maleyl-acetoacetate + H+ in the CCO-CYTOSOL. Homogentisate:oxygen 1,2-oxidoreductase (decyclizing) (EC 1.13.11.5), encoded by PP_4621. BIOCYC: HOMOGENTISATE-12-DIOXYGENASE-RXN
- 4-maleyl-acetoacetate => 4-fumaryl-acetoacetate in the CCO-CYTOSOL. 4-Maleylacetoacetate cis-trans-isomerase (EC 5.2.1.2), encoded by PP_4619. BIOCYC: MALEYLACETOACETATE-ISOMERASE-RXN
- 4-fumaryl-acetoacetate + H2O => acetoacetate + fumarate + H+ in the CCO-CYTOSOL. 4-Fumarylacetoacetate fumarylhydrola (EC 3.7.1.2), encoded by PP_4620. BIOCYC: FUMARYLACETOACETASE-RXN

Genes: PP_3433, PP_4621, PP_4620, PP_4619

Subsystem: L-tyrosine degradation I